One subsystem of Path2Models BMID000000141073, a genome-scale metabolic model of Mycobacterium gilvum (strain PYR-GCK): 17 reactions and 24 genes.
The model assigns no subsystems; reactions are grouped by the KEGG pathway of their KEGG reaction, so a group may be only a fragment of its pathway. Arrows are two-way because the pipeline did not curate directions.

- D-fructofuranose 1,6-bisphosphate(4-) ⇌ D-glyceraldehyde 3-phosphate + glycerone phosphate in the intracellular. D-fructose-1,6-bisphosphate D-glyceraldehyde-3-phosphate-lyase (glycerone-phosphate-forming) (EC 4.1.2.13), encoded by Mflv_0234 or Mflv_3550 or MetaCyc_GHK8_234_MONOMER or MetaCyc_GHK8_3590_MONOMER.
- glycerone phosphate ⇌ D-glyceraldehyde 3-phosphate in the intracellular. D-glyceraldehyde-3-phosphate aldose-ketose-isomerase (EC 5.3.1.1), encoded by Mflv_3708 or MetaCyc_GHK8_3750_MONOMER.
- D-glyceraldehyde + glycerone phosphate ⇌ D-fructofuranose 1-phosphate(2-) in the intracellular. D-Fructose 1-phosphate D-glyceraldehyde-3-phosphate-lyase (EC 4.1.2.13), encoded by Mflv_0234 or Mflv_3550 or MetaCyc_GHK8_234_MONOMER or MetaCyc_GHK8_3590_MONOMER.
- 2 H(+) + Protein histidine + D-fructofuranose 1-phosphate(2-) ⇌ beta-D-fructofuranose + Protein N(pi)-phospho-L-histidine in the intracellular. Protein-N(pai)-phosphohistidine:sugar N(pai)-phosphotransferase (EC 2.7.1.69), encoded by Mflv_0752.
- 2 H(+) + Protein histidine + D-sorbitol-6-phosphate ⇌ D-mannitol + Protein N(pi)-phospho-L-histidine in the intracellular. Protein-N(pai)-phosphohistidine:sugar N(pai)-phosphotransferase (EC 2.7.1.69), encoded by Mflv_1219.
- H(+) + ADP + beta-D-fructofuranose 6-phosphate(2-) ⇌ beta-D-fructofuranose + ATP in the intracellular. ATP:D-fructose 6-phosphotransferase (EC 2.7.1.1, 2.7.1.4), encoded by Mflv_1827.
- H(+) + ADP + D-fructofuranose 1-phosphate(2-) ⇌ beta-D-fructofuranose + ATP in the intracellular. ATP:D-fructose 1-phosphotransferase (EC 2.7.1.3), encoded by Mflv_0752.
- H(+) + D-fructofuranose 1,6-bisphosphate(4-) + ADP ⇌ ATP + D-fructofuranose 1-phosphate(2-) in the intracellular. ATP:D-fructose-1-phosphate 6-phosphotransferase (EC 2.7.1.56), encoded by Mflv_0751 or Mflv_0949.
- H(+) + D-fructofuranose 1,6-bisphosphate(4-) + ADP ⇌ ATP + beta-D-fructofuranose 6-phosphate(2-) in the intracellular. ATP:D-fructose-6-phosphate 1-phosphotransferase (EC 2.7.1.11), encoded by Mflv_4245 or Mflv_4987 or Mflv_2066 or MetaCyc_GHK8_4293_MONOMER.
- H2O + D-fructofuranose 1,6-bisphosphate(4-) ⇌ beta-D-fructofuranose 6-phosphate(2-) + phosphate in the intracellular. D-Fructose-1,6-bisphosphate 1-phosphohydrolase (EC 3.1.3.11), encoded by Mflv_2066 or Mflv_4245 or Mflv_4987 or MetaCyc_GHK8_2087_MONOMER.
- beta-D-fructofuranose 6-phosphate(2-) ⇌ D-mannopyranose 6-phosphate(2-) in the intracellular. D-mannose-6-phosphate aldose-ketose-isomerase (EC 5.3.1.8), encoded by Mflv_4724 or MetaCyc_GHK8_4775_MONOMER.
- alpha-D-mannose 1-phosphate(2-) ⇌ D-mannopyranose 6-phosphate(2-) in the intracellular. D-mannose 6-phosphate 1,6-phosphomutase (EC 5.4.2.8), encoded by Mflv_4726 or Mflv_4831 or MetaCyc_GHK8_4777_MONOMER.
- H(+) + D-fructofuranose 1,6-bisphosphate(4-) + phosphate ⇌ diphosphate(3-) + beta-D-fructofuranose 6-phosphate(2-) in the intracellular. diphosphate:D-fructose-6-phosphate 1-phosphotransferase (EC 2.7.1.90), encoded by Mflv_2066 or Mflv_4245 or Mflv_4987.
- H(+) + GTP + alpha-D-mannose 1-phosphate(2-) ⇌ diphosphate(3-) + GDP-alpha-D-mannose in the intracellular. GTP:alpha-D-mannose-1-phosphate guanylyltransferase (EC 2.7.7.13), encoded by Mflv_4734.
- H2O + GDP-4-dehydro-6-deoxy-alpha-D-mannose(2-) ⇌ GDP-alpha-D-mannose in the intracellular. GDP-mannose 4,6-hydro-lyase (GDP-4-dehydro-6-deoxy-D-mannose-forming) (EC 4.2.1.47), encoded by Mflv_4754 or MetaCyc_GHK8_4805_MONOMER.
- H(+) + GDP-alpha-D-mannose + phosphate ⇌ H(+) + GDP(2-) + alpha-D-mannose 1-phosphate(2-) in the intracellular. GDP:D-mannose-1-phosphate guanylyltransferase (EC 2.7.7.22), encoded by Mflv_4734.
- L-rhamnofuranose ⇌ L-rhamnopyranose in the intracellular. R02438, no gene assigned.

Genes: Mflv_0234, Mflv_3550, MetaCyc_GHK8_234_MONOMER, MetaCyc_GHK8_3590_MONOMER, Mflv_3708, MetaCyc_GHK8_3750_MONOMER, Mflv_4245, Mflv_4987, Mflv_2066, MetaCyc_GHK8_4293_MONOMER, MetaCyc_GHK8_2087_MONOMER, Mflv_0752, Mflv_1219, Mflv_1827, Mflv_4724, MetaCyc_GHK8_4775_MONOMER, Mflv_4726, Mflv_4831, MetaCyc_GHK8_4777_MONOMER, Mflv_4754, MetaCyc_GHK8_4805_MONOMER, Mflv_4734, Mflv_0751, Mflv_0949

Subsystem: Fructose and mannose metabolism